Cardiolipin Biosynthesis CL(8:0/10:0/i-14:0/a-25:0) (SMP0670552)

Organism: Rattus norvegicus
Category: Metabolite Pathway / Metabolic
Propagated by homology from SMP0228412

Description
Cardiolipin (CL) is an important component of the inner mitochondrial membrane where it constitutes about 20% of the total lipid composition. It is essential for the optimal function of numerous enzymes that are involved in mitochondrial energy metabolism (Wikipedia). Cardiolipin biosynthesis occurs mainly in the mitochondria, but there also exists an alternative synthesis route for CDP-diacylglycerol that takes place in the endoplasmic reticulum. This second route may supplement this pathway. All membrane-localized enzymes are coloured dark green in the image. First, dihydroxyacetone phosphate (or glycerone phosphate) from glycolysis is used by the cytosolic enzyme glycerol-3-phosphate dehydrogenase [NAD(+)] to synthesize sn-glycerol 3-phosphate. Second, the mitochondrial outer membrane enzyme glycerol-3-phosphate acyltransferase esterifies an acyl-group to the sn-1 position of sn-glycerol 3-phosphate to form 1-acyl-sn-glycerol 3-phosphate (lysophosphatidic acid or LPA). Third, the enzyme 1-acyl-sn-glycerol-3-phosphate acyltransferase converts LPA into phosphatidic acid (PA or 1,2-diacyl-sn-glycerol 3-phosphate) by esterifying an acyl-group to the sn-2 position of the glycerol backbone. PA is then transferred to the inner mitochondrial membrane to continue cardiolipin synthesis. Fourth, magnesium-dependent phosphatidate cytidylyltransferase catalyzes the conversion of PA into CDP-diacylglycerol. Fifth, CDP-diacylglycerol--glycerol-3-phosphate 3-phosphatidyltransferase synthesizes phosphatidylglycerophosphate (PGP). Sixth, phosphatidylglycerophosphatase and protein-tyrosine phosphatase dephosphorylates PGP to form phosphatidylglycerol (PG). Last, cardiolipin synthase catalyzes the synthesis of cardiolipin by transferring a phosphatidyl group from a second CDP-diacylglycerol to PG. It requires a divalent metal cation cofactor.

References
PMID 15057822, PMID 22673903, PMID 15489334, PMID 15632090